One subsystem of Serratia_liquefaciens_S38_bc38_testmultiplegenomes (TheMEMOLab/SalmonMicrobialGenomeAtlas_SMGA), a genome-scale metabolic model of Serratia liquefaciens: 13 reactions and 37 genes.
The model file names no subsystems; reactions are grouped by the subsystem or pathway that their identifiers have in BiGG, VMH, KEGG or MetaCyc, so a group may be only a fragment of its pathway.

reaction | equation | compartment | EC | gene rule | PMID
acetaldehyde NAD plus oxidoreductase CoA acetylating | Nicotinamide adenine dinucleotide + Coenzyme A + Acetaldehyde <=> H+ + Nicotinamide adenine dinucleotide - reduced + Acetyl-CoA | cytosol | 1.2.1.10 | (Serratia_liquefaciens_S38_bc38__testmultiplegenomes.RAST.CDS.494 or Serratia_liquefaciens_S38_bc38__testmultiplegenomes.RAST.CDS.3495 or Serratia_liquefaciens_S38_bc38__testmultiplegenomes.RAST.CDS.2459 or Serratia_liquefaciens_S38_bc38__testmultiplegenomes.RAST.CDS.3764 or Serratia_liquefaciens_S38_bc38__testmultiplegenomes.RAST.CDS.4195 or Serratia_liquefaciens_S38_bc38__testmultiplegenomes.RAST.CDS.159) or Serratia_liquefaciens_S38_bc38__testmultiplegenomes.RAST.CDS.159 | -
Succinyl CoA acetyl CoA C acyltransferase | 5 H+ + Acetyl-CoA + Succinyl-CoA => Coenzyme A + 3-Oxoadipyl-CoA | cytosol | 2.3.1.-, 2.3.1.16, 2.3.1.174 | Serratia_liquefaciens_S38_bc38__testmultiplegenomes.RAST.CDS.1134 or Serratia_liquefaciens_S38_bc38__testmultiplegenomes.RAST.CDS.4894 | -
S 3 hydroxyacyl CoA NAD plus oxidoreductase | 4 H+ + Nicotinamide adenine dinucleotide + (3S)-3-Hydroxyadipyl-CoA <=> Nicotinamide adenine dinucleotide - reduced + 3-Oxoadipyl-CoA | cytosol | 1.1.1.157, 1.1.1.35 | Serratia_liquefaciens_S38_bc38__testmultiplegenomes.RAST.CDS.1133 or Serratia_liquefaciens_S38_bc38__testmultiplegenomes.RAST.CDS.2764 or Serratia_liquefaciens_S38_bc38__testmultiplegenomes.RAST.CDS.4494 | -
R09839 | Coenzyme A + (5Z)-7-carboxy-3-oxohept-5-enoyl-CoA <=> Acetyl-CoA + 5-Carboxy-2-pentenoyl-CoA | cytosol | 2.3.1.16 | Serratia_liquefaciens_S38_bc38__testmultiplegenomes.RAST.CDS.4894 or Serratia_liquefaciens_S38_bc38__testmultiplegenomes.RAST.CDS.4897 | -
3S 3 hydroxyacyl CoA hydro lyase | H2O + 5-Carboxy-2-pentenoyl-CoA <=> H+ + (3S)-3-Hydroxyadipyl-CoA | cytosol | 4.2.1.17 | Serratia_liquefaciens_S38_bc38__testmultiplegenomes.RAST.CDS.4898 | -
L Phenylalanine 2 oxoglutarate aminotransferase | 2-Oxoglutarate + L-Phenylalanine <=> L-Glutamate + Phenylpyruvate | cytosol | 2.6.1.1, 2.6.1.5, 2.6.1.57 | Serratia_liquefaciens_S38_bc38__testmultiplegenomes.RAST.CDS.3491 or Serratia_liquefaciens_S38_bc38__testmultiplegenomes.RAST.CDS.4886 or Serratia_liquefaciens_S38_bc38__testmultiplegenomes.RAST.CDS.1382 or (Serratia_liquefaciens_S38_bc38__testmultiplegenomes.RAST.CDS.1268 or Serratia_liquefaciens_S38_bc38__testmultiplegenomes.RAST.CDS.4515 or Serratia_liquefaciens_S38_bc38__testmultiplegenomes.RAST.CDS.4139 or Serratia_liquefaciens_S38_bc38__testmultiplegenomes.RAST.CDS.4889 or Serratia_liquefaciens_S38_bc38__testmultiplegenomes.RAST.CDS.1653 or Serratia_liquefaciens_S38_bc38__testmultiplegenomes.RAST.CDS.874 or Serratia_liquefaciens_S38_bc38__testmultiplegenomes.RAST.CDS.4522) | -
L phenylalanine carboxy lyase phenylethylamine forming | H+ + L-Phenylalanine => CO2 + Phenethylamine | cytosol | 4.1.1.28, 4.1.1.53 | Serratia_liquefaciens_S38_bc38__testmultiplegenomes.RAST.CDS.4926 | -
4 hydroxy 2 oxopentanoate pyruvate lyase acetaldehyde forming | Pyruvate + Acetaldehyde <=> 4-Hydroxy-2-oxopentanoate | cytosol | 4.1.3.39 | Serratia_liquefaciens_S38_bc38__testmultiplegenomes.RAST.CDS.4951 or Serratia_liquefaciens_S38_bc38__testmultiplegenomes.RAST.CDS.1868 | -
Phenylacetaldehyde NAD plus oxidoreductase | H2O + Nicotinamide adenine dinucleotide + Phenylacetaldehyde <=> H+ + Nicotinamide adenine dinucleotide - reduced + Phenylacetic acid | cytosol | 1.2.1.39, 1.2.1.5 | Serratia_liquefaciens_S38_bc38__testmultiplegenomes.RAST.CDS.2103 | -
Phenylacetate CoA ligase | ATP + Coenzyme A + Phenylacetic acid => 2 H+ + Diphosphate + AMP + Phenylacetyl-CoA | cytosol | 6.2.1.30 | Serratia_liquefaciens_S38_bc38__testmultiplegenomes.RAST.CDS.4893 or Serratia_liquefaciens_S38_bc38__testmultiplegenomes.RAST.CDS.4892 | -
phenylacetyl CoA oxygen oxidoreductase 1 2 epoxidizing | H+ + O2 + Nicotinamide adenine dinucleotide phosphate - reduced + Phenylacetyl-CoA => H2O + Nicotinamide adenine dinucleotide phosphate + 2-(1,2-Epoxy-1,2-dihydrophenyl)acetyl-CoA | cytosol | 1.14.13.149 | Serratia_liquefaciens_S38_bc38__testmultiplegenomes.RAST.CDS.4899 or Serratia_liquefaciens_S38_bc38__testmultiplegenomes.RAST.CDS.4903 or Serratia_liquefaciens_S38_bc38__testmultiplegenomes.RAST.CDS.4901 or Serratia_liquefaciens_S38_bc38__testmultiplegenomes.RAST.CDS.4902 or Serratia_liquefaciens_S38_bc38__testmultiplegenomes.RAST.CDS.4900 | -
2 phenylacetamide amidohydrolase | H2O + H+ + 2 Phenylacetamide <=> Ammonium + Phenylacetic acid | cytosol | 3.5.1.4 | Serratia_liquefaciens_S38_bc38__testmultiplegenomes.RAST.CDS.929 or Serratia_liquefaciens_S38_bc38__testmultiplegenomes.RAST.CDS.2147 | -
R02601 | H2O + 2-Oxopent-4-enoate => 4-Hydroxy-2-oxopentanoate | cytosol | 4.2.1.80 | Serratia_liquefaciens_S38_bc38__testmultiplegenomes.RAST.CDS.1866 | -

Subsystem: Phenylalanine metabolism